# Starch and sucrose metabolism - Saccharolobus islandicus M.16.27
KEGG pathway sim00500
Organism: Saccharolobus islandicus M.16.27 (Prokaryotes > Archaea > Thermoproteota > Saccharolobus)
Projected from a reference pathway through KEGG orthologs, so not all of it need apply to this organism.
Class: Metabolism > Carbohydrate metabolism

[Trehalose biosynthesis, D-glucose-1P => trehalose (module M00565, partly present)]
1) D-Glucose 1-phosphate => ADP-glucose. Reaction R00948. No gene is listed for this step.
2) ADP-glucose => Amylose. ADP-glucose + Amylose <=> ADP + Amylose (R02421, EC 2.4.1.21). Catalysed by starch synthase: M1627_1287.
3) Amylose => Starch. Reaction R02110. No gene is listed for this step.
4) Starch => Maltodextrin. Starch + n H2O <=> (n+1) Maltodextrin (R11261, EC 3.2.1.68). Catalysed by isoamylase: M1627_0491.
5) Maltodextrin <=> 1-alpha-D-[(1->4)-alpha-D-Glucosyl](n-1)-alpha-D-glucopyranoside (R01824, EC 5.4.99.15). Catalysed by (1->4)-alpha-D-glucan 1-alpha-D-glucosylmutase: M1627_0492.
6) 1-alpha-D-[(1->4)-alpha-D-Glucosyl](n-1)-alpha-D-glucopyranoside => alpha,alpha-Trehalose. 1-alpha-D-[(1->4)-alpha-D-Glucosyl](n-1)-alpha-D-glucopyranoside + H2O <=> alpha,alpha-Trehalose + Maltodextrin (R11256, EC 3.2.1.141). Catalysed by maltooligosyltrehalose trehalohydrolase: M1627_0490.

[Glycogen degradation, glycogen => glucose-6P (module M00855, partly present)]
1) Starch => D-Glucose 1-phosphate. Starch + Orthophosphate <=> Amylose + D-Glucose 1-phosphate (R02111, EC 2.4.1.1). Catalysed by glycogen phosphorylase: M1627_0410.
2) D-Glucose 1-phosphate <=> D-Glucose 6-phosphate (R08639, EC 5.4.2.2). Catalysed by phosphomannomutase / phosphoglucomutase: M1627_2005.

[Further reactions]
D-Glucose 1-phosphate => UDP-glucose. UTP + D-Glucose 1-phosphate <=> Diphosphate + UDP-glucose (R00289, EC 2.7.7.9). Catalysed by UTP--glucose-1-phosphate uridylyltransferase: M1627_0651.
D-Glucose + ADP-glucose => alpha,alpha-Trehalose. ADP-glucose + D-Glucose <=> alpha,alpha-Trehalose + ADP (R08946, EC 2.4.1.245). Catalysed by trehalose synthase: M1627_2757.
D-Glucose + UDP-glucose => alpha,alpha-Trehalose. UDP-glucose + D-Glucose <=> alpha,alpha-Trehalose + UDP (R11306, EC 2.4.1.245). Catalysed by trehalose synthase: M1627_2757.
D-Glucose 6-phosphate <=> D-Fructose 6-phosphate (R00771, EC 5.3.1.9). Catalysed by glucose/mannose-6-phosphate isomerase: M1627_0092.
Cellobiose => D-Glucose. Cellobiose + H2O <=> 2 D-Glucose (R00306, EC 3.2.1.21). Catalysed by beta-glucosidase: M1627_2401.
Cellodextrin => Cellobiose + D-Glucose. Cellodextrin + (n-2) H2O <=> (n-2) D-Glucose + Cellobiose (R02887, EC 3.2.1.21). Catalysed by beta-glucosidase: M1627_2401.
Starch => D-Glucose. Starch + H2O <=> D-Glucose + Starch (R01790, EC 3.2.1.3). Catalysed by glucoamylase: M1627_0261.
Starch <=> Dextrin + Maltose (R02112, EC 3.2.1.1). Catalysed by alpha-amylase: M1627_1286.
Maltose => D-Glucose. Maltose + H2O <=> 2 D-Glucose (R00028, EC 3.2.1.20). Catalysed by alpha-glucosidase: M1627_2386.
Dextrin => D-Glucose. Dextrin + H2O <=> D-Glucose + Dextrin (R01791, EC 3.2.1.3). Catalysed by glucoamylase: M1627_0261.
Maltodextrin => Maltose. Maltodextrin + H2O <=> Maltose (R11262, EC 3.2.1.1). Catalysed by alpha-amylase: M1627_1286.
Sucrose => D-Glucose + D-Fructose. Sucrose + H2O <=> D-Fructose + D-Glucose (R00801, EC 3.2.1.20). Catalysed by alpha-glucosidase: M1627_2386.
beta-D-Glucoside => D-Glucose. beta-D-Glucoside + H2O <=> D-Glucose + ROH (R03527, EC 3.2.1.21). Catalysed by beta-glucosidase: M1627_2401.
